Cyanoamino acid metabolism in Streptococcus equi subsp. zooepidemicus (strain ATCC 35246 / C74-63)
Subsystem of Path2Models BMID000000142687, a genome-scale metabolic model of Streptococcus equi subsp. zooepidemicus (strain ATCC 35246 / C74-63). It holds 3 reactions and 3 genes.
The model assigns no subsystems; reactions are grouped by the KEGG pathway of their KEGG reaction, so a group may be only a fragment of its pathway. Arrows are two-way because the pipeline did not curate directions.

1. 5,10-Methylenetetrahydrofolate:glycine hydroxymethyltransferase, EC 2.1.2.1
   (6R)-5,10-methylenetetrahydrofolate + H2O + glycine <=> L-serine + (6S)-5,6,7,8-tetrahydrofolate  (intracellular)
   Genes: SeseC_01353

2. L-aspartate:ammonia ligase (AMP-forming), EC 6.3.1.1, 6.3.5.4
   H(+) + diphosphate(3-) + AMP + L-asparagine zwitterion <=> NH4(+) + ATP + L-aspartate(1-)  (intracellular)
   Genes: SeseC_00696 or SeseC_00449

3. L-Asparagine amidohydrolase, EC 3.5.1.1, 3.5.1.38, 3.5.5.4
   NH4(+) + L-aspartate(1-) <=> L-asparagine zwitterion + H2O  (intracellular)
   Genes: SeseC_00449 or SeseC_00696

Genes: SeseC_00696, SeseC_00449, SeseC_01353